D-Glutamine and D-glutamate metabolism in Streptococcus sp. FDAARGOS_520
Subsystem of 2420308.3 (emmamglass/PATHGENN), a genome-scale metabolic model of Streptococcus sp. FDAARGOS_520. It holds 3 reactions and 4 genes.
The model file names no subsystems; reactions are grouped by the subsystem or pathway that their identifiers have in BiGG, VMH, KEGG or MetaCyc, so a group may be only a fragment of its pathway.
Gene identifiers with a prefix, such as metz:METMT2_0819, appear to be sequence matches in KEGG and can belong to other species.

- UDP-MurNAc + ATP + L-Alanine → UDP-N-acetylmuramoyl-L-alanine + ADP + Phosphate + H+ in the cytosol. UDP-N-acetylmuramate:L-alanine ligase (ADP-forming) (EC 6.3.2.8), encoded by metz:METMT2_0819 or sak:SAK_1630.
- D-Glutamate + UDP-N-acetylmuramoyl-L-alanine + ATP → UDP-N-acetylmuramoyl-L-alanyl-D-glutamate + ADP + Phosphate + H+ in the cytosol. UDP-N-acetylmuramoyl-L-alanine:D-glutamate ligase(ADP-forming) (EC 6.3.2.9), encoded by sag:SAG0475.
- L-Glutamate ⇌ D-Glutamate in the cytosol. Glutamate Racemase (EC 5.1.1.3), encoded by sag:SAG1600.

Genes: metz:METMT2_0819, sak:SAK_1630, sag:SAG0475, sag:SAG1600